Vitamin B6 metabolism in Mycobacterium canettii CIPT 140060008
Subsystem of Path2Models BMID000000142460, a genome-scale metabolic model of Mycobacterium canettii CIPT 140060008. It holds 8 reactions and 5 genes.
The model assigns no subsystems; reactions are grouped by the KEGG pathway of their KEGG reaction, so a group may be only a fragment of its pathway. Arrows are two-way because the pipeline did not curate directions.

1. Pyridoxamine:oxygen oxidoreductase (deaminating), EC 1.4.3.5
   H2O + dioxygen + pyridoxaminium(1+) <=> NH4(+) + hydrogen peroxide + pyridoxal  (intracellular)
   Genes: BN44_60070

2. Pyridoxamine-5'-phosphate:oxygen oxidoreductase (deaminating), EC 1.4.3.5
   H2O + pyridoxamine 5'-phosphate(1-) + dioxygen <=> NH4(+) + pyridoxal 5'-phosphate + hydrogen peroxide  (intracellular)
   Genes: BN44_60070

3. Pyridoxal 5-phosphate synthase, EC 4.3.3.6
   H(+) + pyridoxal 5'-phosphate + 3 H2O + L-glutamate + phosphate <=> D-ribulose 5-phosphate(2-) + L-glutamine zwitterion + D-glyceraldehyde 3-phosphate  (intracellular)
   Genes: BN44_60067 or BN44_60069

4. Pyridoxine 5-phosphate:oxygen oxidoreductase, EC 1.4.3.5
   dioxygen + pyridoxine 5'-phosphate(2-) <=> pyridoxal 5'-phosphate + hydrogen peroxide  (intracellular)
   Genes: BN44_60070

5. Pyridoxine:oxygen oxidoreductase (deaminating), EC 1.1.3.12, 1.4.3.5
   dioxygen + pyridoxine <=> hydrogen peroxide + pyridoxal  (intracellular)
   Genes: BN44_60070

6. Pyridoxine:NADP+ 4-oxidoreductase, EC 1.1.1.65
   H(+) + pyridoxal + NADPH <=> pyridoxine + NADP(+)  (intracellular)
   Genes: BN44_60070

7. O-Phospho-4-hydroxy-L-threonine phospho-lyase (adding water), EC 4.2.3.1
   H2O + 4-(phosphonooxy)-L-threonine <=> 4-hydroxy-L-threonine + phosphate  (intracellular)
   Genes: BN44_11449

8. O-Phospho-4-hydroxy-L-threonine:2-oxoglutarate aminotransferase, EC 2.6.1.52
   2-oxoglutarate + 4-(phosphonooxy)-L-threonine <=> (R)-3-hydroxy-2-oxo-4-(phosphonatoooxy)butanoate + L-glutamate  (intracellular)
   Genes: BN44_10965